BF_SR (itsamit/BovineGut): Lysine biosynthesis
Organism: an organism or community that the file does not name
19 reactions and 10 genes.
The model file names no subsystems; reactions are grouped by the subsystem or pathway that their identifiers have in BiGG, VMH, KEGG or MetaCyc, so a group may be only a fragment of its pathway.

1. N6-Acetyl-LL-2,6-diaminoheptanedioate amidohydrolase, EC 3.5.1.47
   N-acetyl-LL-2,6-diaminopimelate + H2O <-> Acetate + LL-2,6-Diaminopimelate  (c0sr)
   Genes: fig|6666666.1104745.peg.1316

2. LL-2,6-Diaminoheptanedioate 2-epimerase, EC 5.1.1.7
   LL-2,6-Diaminopimelate <-> meso-2,6-Diaminopimelate  (c0sr)
   Genes: fig|6666666.1104745.peg.635

3. meso-2,6-diaminoheptanedioate:NADP+ oxidoreductase (deaminating), EC 1.4.1.16
   H2O + NADP + meso-2,6-Diaminopimelate <-> NADPH + NH3 + H+ + L-2-Amino-6-oxopimelate  (c0sr)
   Genes: fig|6666666.1104745.peg.2056

4. meso 2 6 diaminoheptanedioate carboxy lyase L lysine forming, EC 4.1.1.20
   H+ + meso-2,6-Diaminopimelate <-> CO2 + L-Lysine  (c0sr)
   Genes: fig|6666666.1104745.peg.2110

5. UDP N acetylmuramoyl L alanyl D glutamate L meso 2 6 diaminoheptanedioate gamma ligase ADP forming, EC 6.3.2.13
   ATP + UDP-N-acetylmuramoyl-L-alanyl-D-glutamate + meso-2,6-Diaminopimelate -> ADP + UDP-N-acetylmuramoyl-L-alanyl-D-gamma-glutamyl-meso-2-6-diaminopimelate + Phosphate + H+  (c0sr)
   Genes: unknown gene

6. UDP N acetylmuramoyl L alanyl D glutamyl meso 2 6 diaminoheptanedioate D alanyl D alanine ligaseADP forming, EC 6.3.2.10, 6.3.2.15
   UDP-N-acetylmuramoyl-L-alanyl-D-gamma-glutamyl-meso-2-6-diaminopimelate + Ala-Ala + ATP -> Phosphate + H+ + UDP-N-acetylmuramoyl-L-alanyl-D-glutamyl-6-carboxy-L-lysyl-D-alanyl- D-alanine + ADP  (c0sr)
   Genes: unknown gene

7. LL-2,6-diaminoheptanedioate:2-oxoglutarate aminotransferase, EC 2.6.1.83
   2-Oxoglutarate + LL-2,6-Diaminopimelate <-> H2O + L-Glutamate + H+ + tetrahydrodipicolinate  (c0sr)
   Genes: fig|6666666.1104745.peg.993

8. rxn03012, EC 3.5.99.-
   tetrahydrodipicolinate + H2O + H+ -> L-2-Amino-6-oxopimelate  (c0sr)
   Genes: unknown gene

9. 2,3,4,5-tetrahydrodipicolinate:NAD+ 4-oxidoreductase, EC 1.17.1.8
   H2O + NAD + tetrahydrodipicolinate <-> NADH + H+ + (2S,4S)-4-Hydroxy-2,3,4,5-tetrahydrodipicolinate  (c0sr)

10. L-aspartate-4-semialdehyde hydro-lyase [adding pyruvate and cyclizing; (2S,4S)-4-hydroxy-2,3,4,5-tetrahydrodipicolinate-forming], EC 4.3.3.7
   Pyruvate + L-Aspartate4-semialdehyde <-> (2S,4S)-4-Hydroxy-2,3,4,5-tetrahydrodipicolinate + H2O + H+  (c0sr)

11. LL-2,6-Diaminoheptanedioate 2-epimerase, EC 5.1.1.7
   LL-2,6-Diaminopimelate <-> meso-2,6-Diaminopimelate  (c0bf)
   Genes: fig|6666666.1032887.peg.3865

12. meso-2,6-diaminoheptanedioate:NADP+ oxidoreductase (deaminating), EC 1.4.1.16
   H2O + NADP + meso-2,6-Diaminopimelate <-> NADPH + NH3 + H+ + L-2-Amino-6-oxopimelate  (c0bf)
   Genes: fig|6666666.1032887.peg.2692

13. rxn03012, EC 3.5.99.-
   L-2-Amino-6-oxopimelate <-> tetrahydrodipicolinate + H2O + H+  (c0bf)
   Genes: unknown gene

14. 2,3,4,5-tetrahydrodipicolinate:NAD+ 4-oxidoreductase, EC 1.17.1.8
   H2O + NAD + tetrahydrodipicolinate <-> NADH + H+ + (2S,4S)-4-Hydroxy-2,3,4,5-tetrahydrodipicolinate  (c0bf)

15. L-aspartate-4-semialdehyde hydro-lyase [adding pyruvate and cyclizing; (2S,4S)-4-hydroxy-2,3,4,5-tetrahydrodipicolinate-forming], EC 4.3.3.7
   Pyruvate + L-Aspartate4-semialdehyde <-> (2S,4S)-4-Hydroxy-2,3,4,5-tetrahydrodipicolinate + H2O + H+  (c0bf)

16. meso 2 6 diaminoheptanedioate carboxy lyase L lysine forming, EC 4.1.1.20
   H+ + meso-2,6-Diaminopimelate -> CO2 + L-Lysine  (c0bf)
   Genes: fig|6666666.1032887.peg.920 or fig|6666666.1032887.peg.3898

17. UDP N acetylmuramoyl L alanyl D glutamate L meso 2 6 diaminoheptanedioate gamma ligase ADP forming, EC 6.3.2.13
   UDP-N-acetylmuramoyl-L-alanyl-D-glutamate + meso-2,6-Diaminopimelate + ATP -> ADP + UDP-N-acetylmuramoyl-L-alanyl-D-gamma-glutamyl-meso-2-6-diaminopimelate + H+ + Phosphate  (c0bf)
   Genes: unknown gene

18. UDP N acetylmuramoyl L alanyl D glutamyl meso 2 6 diaminoheptanedioate D alanyl D alanine ligaseADP forming, EC 6.3.2.10, 6.3.2.15
   UDP-N-acetylmuramoyl-L-alanyl-D-gamma-glutamyl-meso-2-6-diaminopimelate + Ala-Ala + ATP -> H+ + Phosphate + ADP + UDP-N-acetylmuramoyl-L-alanyl-D-glutamyl-6-carboxy-L-lysyl-D-alanyl- D-alanine  (c0bf)
   Genes: unknown gene

19. LL-2,6-diaminoheptanedioate:2-oxoglutarate aminotransferase, EC 2.6.1.83
   2-Oxoglutarate + LL-2,6-Diaminopimelate -> H2O + L-Glutamate + H+ + tetrahydrodipicolinate  (c0bf)
   Genes: fig|6666666.1032887.peg.1677